De Novo Triacylglycerol Biosynthesis TG(a-25:0/i-14:0/i-14:0) (SMP0039335, PW040239)

Organism: Homo sapiens
Category: Metabolite Pathway / Metabolic

Description:
A triglyceride (TG, triacylglycerol, TAG, or triacylglyceride) is an ester derived from glycerol and three fatty acids. Triglycerides are the main constituents of body fat in humans and other animals, as well as vegetable fat. They are also present in the blood to enable the bidirectional transference of adipose fat and blood glucose from the liver, and are a major component of human skin oils. (Wikipedia) De novo biosynthesis of triglycerides is also known as the phosphatidic acid pathway, and it is mainly associated with the liver and adipose tissue. All membrane-localized enzymes are coloured dark green in the image. First, dihydroxyacetone phosphate (or glycerone phosphate) from glycolysis is used by the cytosolic enzyme glycerol-3-phosphate dehydrogenase [NAD(+)] to synthesize sn-glycerol 3-phosphate. Second, the mitochondrial outer membrane enzyme glycerol-3-phosphate acyltransferase esterifies an acyl-group to the sn-1 position of sn-glycerol 3-phosphate to form 1-acyl-sn-glycerol 3-phosphate (lysophosphatidic acid or LPA). The next three steps are localized to the endoplasmic reticulum membrane. The enzyme 1-acyl-sn-glycerol-3-phosphate acyltransferase converts LPA into phosphatidic acid (1,2-diacyl-sn-glycerol 3-phosphate) by esterifying an acyl-group to the sn-2 position of the glycerol backbone. Next, magnesium-dependent phosphatidate phosphatase catalyzes the conversion of phosphatidic acid into diacylglycerol. Last, the enzyme diacylglycerol O-acyltransferase synthesizes triacylglycerol from diacylglycerol and a fatty acyl-CoA.

Proteins:
Glycerol-3-phosphate acyltransferase 1, mitochondrial (GPAM, Q9HCL2); Glycerol-3-phosphate dehydrogenase [NAD(+)], cytoplasmic (GPD1, P21695); 1-acyl-sn-glycerol-3-phosphate acyltransferase alpha (AGPAT1, Q99943); Diacylglycerol O-acyltransferase 1 (DGAT1, O75907); Phosphatidate phosphatase LPIN1 (LPIN1, Q14693)

Metabolites:
Anteisopentacosanoyl-CoA; Coenzyme A; DG(a-25:0/i-14:0/0:0); Dihydroxyacetone phosphate; Glycerol 3-phosphate; Hydrogen Ion; Isotetradecanoyl-CoA; LPA(a-25:0/0:0); NAD; NADH; PA(a-25:0/i-14:0); Phosphate; TG(a-25:0/i-14:0/i-14:0); Water

Reactions and transport:
1. NADH + Dihydroxyacetone phosphate + Hydrogen Ion => NAD + Glycerol 3-phosphate; catalysed by Glycerol-3-phosphate dehydrogenase [NAD(+)], cytoplasmic (GPD1)
2. Anteisopentacosanoyl-CoA + Glycerol 3-phosphate => Coenzyme A + LPA(a-25:0/0:0); catalysed by Glycerol-3-phosphate acyltransferase 1, mitochondrial (GPAM)
3. LPA(a-25:0/0:0) + Isotetradecanoyl-CoA => Coenzyme A + PA(a-25:0/i-14:0); catalysed by 1-acyl-sn-glycerol-3-phosphate acyltransferase alpha (AGPAT1)
4. Water + PA(a-25:0/i-14:0) => DG(a-25:0/i-14:0/0:0) + Phosphate; catalysed by Phosphatidate phosphatase LPIN1 (LPIN1)
5. DG(a-25:0/i-14:0/0:0) + Isotetradecanoyl-CoA => Coenzyme A + TG(a-25:0/i-14:0/i-14:0); catalysed by Diacylglycerol O-acyltransferase 1 (DGAT1)

Linked pathways:
Glycolysis via Dihydroxyacetone phosphate

References:
PMID 18238778, PMID 21873652, PMID 16214399, PMID 8944226, PMID 24549054, PMID 7772607, PMID 14702039, PMID 17974005